iCHO2441 (HamedRst/GEM-engine): Triacylglycerol Synthesis
Organism: an organism or community that the file does not name
12 reactions and 32 genes.
The model file names no subsystems; reactions are grouped by the subsystem or pathway that their identifiers have in BiGG, VMH, KEGG or MetaCyc, so a group may be only a fragment of its pathway.

1. dihydroxyacetone phosphate acyltransferase
   Dihydroxyacetone phosphate + Rtotalcoa c -> CoA + acyl-dihydroxyacetone phosphate  (cytosol)
   Genes: 100765024

2. dihydroxyacetone phosphate acyltransferase
   Rtotalcoa c + Dihydroxyacetone phosphate -> CoA + acyl-dihydroxyacetone phosphate  (peroxisome)
   Genes: 100765024

3. glycerol-3-phosphate acyltransferase
   Rtotalcoa c + Glycerol 3-phosphate -> CoA + lysophosphatidic acid  (cytosol)
   Genes: 100758424

4. 1-acylglycerol-3-phosphate O-acyltransferase 1
   Rtotal2coa c + lysophosphatidic acid -> CoA + phosphatidate(2-)  (cytosol)
   Genes: 100758206 or 100751939 or 100761743 or 100757875 or 100763383 or 100754963

5. glycerol-3-phosphate acyltransferase
   Glycerol 3-phosphate + Rtotalcoa c -> CoA + lysophosphatidic acid  (mitochondrion)
   Genes: 100760138 or 100750356

6. phospholipase
   H2O [extracellular space] + phosphatidylglycerol(1-) [extracellular space] -> H+ [extracellular space] + R total 2 position [cytosol] + 1 acyl phosphoglycerol [extracellular space]
   Genes: 100761489 or 100768312 or 100761810

7. lipase
   H2O + triglyceride -> H+ + diglyceride + R total 3 position  (extracellular space)
   Genes: 100761374 or 100751227 or 100750935 or 100766418 or 100761083 or 100756973 or 100758718 or 100762115

8. diacylglycerol acyltransferase
   diglyceride + Rtotal3coa c -> CoA + triglyceride  (cytosol)
   Genes: 100774981 or 100755985

9. lipase
   H2O + triglyceride -> H+ + diglyceride + R total 3 position  (cytosol)
   Genes: 100689191 or 100768979 or 100753746

10. lipase
   H2O + diglyceride -> H+ + Rtotal c + monoacylglycerol 2  (cytosol)
   Genes: 100689191 or 100768979 or 100753746

11. lipase
   H2O + monoacylglycerol 2 -> H+ + R total 2 position + Glycerol  (cytosol)
   Genes: 100767455 or 100765125 or 100769391

12. monoacylglycerol acyltransferase
   Rtotalcoa c + monoacylglycerol 2 -> CoA + diglyceride  (cytosol)
   Genes: 100761111 or 100766858 or 100769277